One subsystem of Model Exported from COBRA Toolbox (Rimmi-K/chkn26), a genome-scale metabolic model of an organism or community that the file does not name: 3 reactions and 2 genes.
The model file names no subsystems; reactions are grouped by the subsystem or pathway that their identifiers have in BiGG, VMH, KEGG or MetaCyc, so a group may be only a fragment of its pathway.

1. tyrosine transaminase, EC 2.6.1.5
   2-Oxoglutarate + L-tyrosine ⇌ 3-(4-hydroxyphenyl)pyruvate + L-glutamate(1-)  (mitochondria)
   Genes: G_415884

2. tyrosine transaminase, EC 2.6.1.1, 2.6.1.5
   2-Oxoglutarate + L-tyrosine ⇌ 3-(4-hydroxyphenyl)pyruvate + L-glutamate(1-)  (cytosol)
   Genes: G_396261 or G_415884

3. phenylalanine transaminase, EC 2.6.1.1
   2-Oxoglutarate + L-phenylalanine ⇌ L-glutamate(1-) + keto-phenylpyruvate  (cytosol)
   Genes: G_396261

Genes: G_415884, G_396261

Subsystem: Tyrosine, Tryptophan, and Phenylalanine Metabolism